Galactose Metabolism (SMP0405314)

Organism: Bacteroides sp. D20
Category: Metabolite Pathway / Metabolic
Propagated by homology from SMP0000841

Summary:
Galactose can be synthesized through two pathways: melibiose degradation involving an alpha galactosidase and lactose degradation involving a beta galactosidase. Melibiose is first transported inside the cell through the melibiose:Li+/Na+/H+ symporter. Once inside the cell, melibiose is degraded through alpha galactosidase into an alpha-D-galactose and a beta-D-glucose. The beta-D-glucose is phosphorylated by a glucokinase to produce a beta-D-glucose-6-phosphate which can spontaneously be turned into a alpha D glucose 6 phosphate. This alpha D-glucose-6-phosphate is metabolized into a glucose -1-phosphate through a phosphoglucomutase-1. The glucose -1-phosphate is transformed into a uridine diphosphate glucose through UTP--glucose-1-phosphate uridylyltransferase. The product, uridine diphosphate glucose, can undergo a reversible reaction in which it can be turned into uridine diphosphategalactose through an UDP-glucose 4-epimerase. Galactose can also be produced by lactose degradation involving a lactose permease to uptake lactose from the environment and a beta-galactosidase to turn lactose into Beta-D-galactose. Beta-D-galactose can also be uptaken from the environment through a galactose proton symporter. Galactose is degraded through the following process: Beta-D-galactose is introduced into the cytoplasm through a galactose proton symporter, or it can be synthesized from an alpha lactose that is introduced into the cytoplasm through a lactose permease. Alpha lactose interacts with water through a beta-galactosidase resulting in a beta-D-glucose and beta-D-galactose. Beta-D-galactose is isomerized into D-galactose. D-Galactose undergoes phosphorylation through a galactokinase, hence producing galactose 1 phosphate. On the other side of the pathway, a gluose-1-phosphate (product of the interaction of alpha-D-glucose 6-phosphate with a phosphoglucomutase resulting in a alpha-D-glucose-1-phosphate, an isomer of Glucose 1-phosphate, or an isomer of Beta-D-glucose 1-phosphate) interacts with UTP and a hydrogen ion in order to produce a uridine diphosphate glucose. This is followed by the interaction of galactose-1-phosphate with an established amount of uridine diphosphate glucose through a galactose-1-phosphate uridylyltransferase, which in turn output a glucose-1-phosphate and a uridine diphosphate galactose. The glucose -1-phosphate is transformed into a uridine diphosphate glucose through UTP--glucose-1-phosphate uridylyltransferase. The product, uridine diphosphate glucose, can undergo a reversible reaction in which it can be turned into uridine diphosphategalactose through an UDP-glucose 4-epimerase, and so the cycle can keep going as long as more lactose or galactose is imported into the cell